SRR9220472.asm1 (Gibbons-Lab/2021_microbiome_course_data): Murein Recycling
Organism: an organism or community that the file does not name
22 reactions and 9 genes.
The model file names no subsystems; reactions are grouped by the subsystem or pathway that their identifiers have in BiGG, VMH, KEGG or MetaCyc, so a group may be only a fragment of its pathway.

reaction | equation | compartment | EC | gene rule | PMID
D-alanine-D-alanine dipeptidase | D-Alanyl-D-alanine + H2O → 2 D-Alanine | cytosol | 3.4.13.22 | k141_20_204 | -
L-alanyl-gamma-L-glutamate peptidase | L-alanine-L-glutamate + H2O → L-Alanine + L-Glutamate | cytosol | 3.4.13.18 | - | -
Murein D,D-endopeptidase (murein3px4p) (periplasm) | H2O + Two disacharide linked murein units, tripeptide crosslinked tetrapeptide (A2pm->D-ala) (middle of chain) → Two linked disacharide tetrapeptide and tripeptide murein units (uncrosslinked, middle of chain) | periplasm | - | - | -
Murein lytic transglycosylase (murein4p3p) (periplasm) | Two linked disacharide tetrapeptide and tripeptide murein units (uncrosslinked, middle of chain) → N-Acetyl-D-glucosamine(anhydrous)N-Acetylmuramyl-tripeptide + N-Acetyl-D-glucosamine(anhydrous)N-Acetylmuramyl-tetrapeptide | periplasm | - | - | -
N-Acetyl-D-glucosamine(anhydrous)N-Acetylmuramyl-tripeptide amidase (periplasm) | N-Acetyl-D-glucosamine(anhydrous)N-Acetylmuramyl-tripeptide + H2O → L-alanine-D-glutamate-meso-2,6-diaminoheptanedioate + N-Acetyl-D-glucosamine(anhydrous)N-Acetylmuramic acid | periplasm | - | - | -
Tripeptide (LalaDgluMdap) transport via ABC system (periplasm) | L-alanine-D-glutamate-meso-2,6-diaminoheptanedioate [periplasm] + ATP [cytosol] + H2O [cytosol] → L-alanine-D-glutamate-meso-2,6-diaminoheptanedioate [cytosol] + ADP [cytosol] + H+ [cytosol] + Phosphate [cytosol] | several | - | k141_15_118 or (k141_15_118 and k141_15_120 and k141_20_322) or (k141_15_118 and k141_15_89 and k141_20_322) or (k141_15_118 and k141_20_322 and k141_7_12) or (k141_15_120 and k141_20_322 and k141_20_323) or (k141_20_322 and k141_20_323 and k141_7_12) | -
UDP-N-acetylmuramate:L-alanyl-gamma-D-glutamyl-meso-diaminopimelate ligase | L-alanine-D-glutamate-meso-2,6-diaminoheptanedioate + ATP + UDP-N-acetylmuramate → ADP + H+ + Phosphate + UDP-N-acetylmuramoyl-L-alanyl-D-gamma-glutamyl-meso-2,6-diaminopimelate | cytosol | - | k141_15_127 | -
GlcNAc-anhMurNAc transport in via proton symport (periplasm) | N-Acetyl-D-glucosamine(anhydrous)N-Acetylmuramic acid [periplasm] + H+ [periplasm] → N-Acetyl-D-glucosamine(anhydrous)N-Acetylmuramic acid [cytosol] + H+ [cytosol] | several | - | - | -
N-Acetyl-D-glucosamine(anhydrous)N-Acetylmuramyl beta -1,4-N-acetylglucosaminidase | N-Acetyl-D-glucosamine(anhydrous)N-Acetylmuramic acid + H2O → N-Acetyl-D-glucosamine + 1,6-anhydrous-N-Acetylmuramate | cytosol | - | k141_9_21 | -
N-acetylglucosamine kinase | N-Acetyl-D-glucosamine + ATP → N-Acetyl-D-glucosamine 6-phosphate + ADP + H+ | cytosol | 2.7.1.59 | - | -
1,6-anhydrous-N-Acetylmuramate kinase | 1,6-anhydrous-N-Acetylmuramate + ATP + H2O → N-acetylmuramate 6-phosphate + ADP + H+ | cytosol | - | - | -
GlcNAc-anhMurNAc tripeptide transport in via proton symport (periplasm) | N-Acetyl-D-glucosamine(anhydrous)N-Acetylmuramyl-tripeptide [periplasm] + H+ [periplasm] → N-Acetyl-D-glucosamine(anhydrous)N-Acetylmuramyl-tripeptide [cytosol] + H+ [cytosol] | several | - | - | -
N-Acetyl-D-glucosamine(anhydrous)N-Acetylmuramyl-tripeptide beta -1,4-N-acetylglucosaminidase | N-Acetyl-D-glucosamine(anhydrous)N-Acetylmuramyl-tripeptide + H2O → N-Acetyl-D-glucosamine + 1,6-anhydrous-N-Acetylmuramyl-tripeptide | cytosol | - | k141_9_21 | -
Anhydrous-N-Acetylmuramyl-tripeptide amidase | 1,6-anhydrous-N-Acetylmuramyl-tripeptide + H2O → L-alanine-D-glutamate-meso-2,6-diaminoheptanedioate + 1,6-anhydrous-N-Acetylmuramate | cytosol | - | - | -
N-Acetyl-D-glucosamine(anhydrous)N-Acetylmuramyl-tetrapeptide amidase (periplasm) | N-Acetyl-D-glucosamine(anhydrous)N-Acetylmuramyl-tetrapeptide + H2O → L-alanine-D-glutamate-meso-2,6-diaminoheptanedioate-D-alanine + N-Acetyl-D-glucosamine(anhydrous)N-Acetylmuramic acid | periplasm | - | - | -
Tetrapeptide (LalaDgluMdapDala) transport via ABC system (periplasm) | L-alanine-D-glutamate-meso-2,6-diaminoheptanedioate-D-alanine [periplasm] + ATP [cytosol] + H2O [cytosol] → L-alanine-D-glutamate-meso-2,6-diaminoheptanedioate-D-alanine [cytosol] + ADP [cytosol] + H+ [cytosol] + Phosphate [cytosol] | several | - | k141_15_118 or (k141_15_118 and k141_15_120 and k141_20_322) or (k141_15_118 and k141_15_89 and k141_20_322) or (k141_15_118 and k141_20_322 and k141_7_12) or (k141_15_120 and k141_20_322 and k141_20_323) or (k141_20_322 and k141_20_323 and k141_7_12) | -
UDP-N-acetylmuramate:L-alanyl-gamma-D-glutamyl-meso-diaminopimelate-D-alanine ligase | L-alanine-D-glutamate-meso-2,6-diaminoheptanedioate-D-alanine + ATP + UDP-N-acetylmuramate → ADP + H+ + Phosphate + UDP-N-acetylmuramoyl-L-alanyl-D-gamma-glutamyl-meso-2,6-diaminopimelate-D-alanine | cytosol | - | k141_15_127 | -
UDP-N-acetylmuramoyl-L-alanyl-D-gamma-glutamyl-meso-2,6-diaminopimelate-D-alanine L,D-carboxypeptidase | H2O + UDP-N-acetylmuramoyl-L-alanyl-D-gamma-glutamyl-meso-2,6-diaminopimelate-D-alanine → D-Alanine + UDP-N-acetylmuramoyl-L-alanyl-D-gamma-glutamyl-meso-2,6-diaminopimelate | cytosol | - | - | -
GlcNAc-anhMurNAc tetrapeptide transport in via proton symport (periplasm) | N-Acetyl-D-glucosamine(anhydrous)N-Acetylmuramyl-tetrapeptide [periplasm] + H+ [periplasm] → N-Acetyl-D-glucosamine(anhydrous)N-Acetylmuramyl-tetrapeptide [cytosol] + H+ [cytosol] | several | - | - | -
N-Acetyl-D-glucosamine(anhydrous)N-Acetylmuramyl-tetrapeptide beta -1,4-N-acetylglucosaminidase | N-Acetyl-D-glucosamine(anhydrous)N-Acetylmuramyl-tetrapeptide + H2O → N-Acetyl-D-glucosamine + 1,6-anhydrous-N-Acetylmuramyl-tetrapeptide | cytosol | - | k141_9_21 | -
Anhydrous-N-Acetylmuramyl-tetrapeptide amidase | 1,6-anhydrous-N-Acetylmuramyl-tetrapeptide + H2O → L-alanine-D-glutamate-meso-2,6-diaminoheptanedioate-D-alanine + 1,6-anhydrous-N-Acetylmuramate | cytosol | - | - | -
Murein L,D-endopeptidase (murein5px3p) (periplasm) | H2O + Two disacharide linked murein units, pentapeptide corsslinked tripeptide (A2pm->A2pm) (middle of chain) → Two linked disacharide pentapeptide and tripeptide murein units (uncrosslinked, middle of chain) | periplasm | - | - | -

Genes: k141_15_118, k141_15_120, k141_20_322, k141_15_89, k141_7_12, k141_20_323, k141_9_21, k141_20_204, k141_15_127